Purine metabolism (De novo) in an organism or community that the file does not name
Subsystem of 2862_or_mb1_mdr_rdr_dp_mb2_lib_bz_fix (JorgeAEP/JorgeEspejel_MasterThesis), a genome-scale metabolic model of an organism or community that the file does not name. It holds 3 reactions and 4 genes.
The model file names no subsystems; reactions are grouped by the subsystem or pathway that their identifiers have in BiGG, VMH, KEGG or MetaCyc, so a group may be only a fragment of its pathway.

1. Phosphoribosylamine---glycine ligase, EC 6.3.4.13
   ATP + Glycine + 5-Phospho-beta-D-ribosylamine ⇌ ADP + N1-(5-Phospho-D-ribosyl)glycinamide + H+ + Phosphate  (cytosol)
   Genes: KJDHPH_02130

2. Phosphoribosylformylglycinamidine cyclo-ligase, EC 6.3.3.1
   ATP + 2-(Formamido)-N1-(5-phospho-D-ribosyl)acetamidine → ADP + 5-amino-1-(5-phospho-D-ribosyl)imidazole + H+ + Phosphate  (cytosol)
   Genes: KJDHPH_04499

3. Phosphoribosylaminoimidazole carboxylase  ATP dependent
   5-amino-1-(5-phospho-D-ribosyl)imidazole + ATP + CO2 + H2O → 5-amino-1-(5-phospho-D-ribosyl)imidazole-4-carboxylate + ADP + 2 H+ + Phosphate  (cytosol)
   Genes: KJDHPH_01130 or (KJDHPH_01130 and KJDHPH_01131)

Genes: KJDHPH_01130, KJDHPH_01131, KJDHPH_02130, KJDHPH_04499